Biotin metabolism in Campylobacter jejuni subsp jejuni 2008 988
Subsystem of AGORA2 Campylobacter jejuni subsp jejuni 2008 988, a genome-scale metabolic model of Campylobacter jejuni subsp jejuni 2008 988, version 2.01. It holds 7 reactions and 9 genes.

- L-alanine + H+ + Pimeloyl-CoA ⇌ 8-Amino-7-oxononanoate + CO2 + CoA in the cytosol. 8-amino-7-oxononanoate synthase (EC 2.3.1.47), encoded by CJE154_RS05140 or WP_002896526.1. MetaNetX MNXR733.
- 8-Amino-7-oxononanoate + S-Adenosyl-L-methionine ⇌ S-Adenosyl-4-methylthio-2-oxobutanoate + 7,8-Diaminononanoate in the cytosol. adenosylmethionine-8-amino-7-oxononanoate transaminase (EC 2.6.1.62), encoded by CJE154_RS05135. MetaNetX MNXR700.
- ATP + CO2 + 7,8-Diaminononanoate → ADP + Dethiobiotin + 3 H+ + phosphate in the cytosol. dethiobiotin synthase (EC 6.3.3.3), encoded by CJE154_RS05130. MetaNetX MNXR1455.
- S-Adenosyl-L-methionine + Dethiobiotin + Sulfur → Biotin + 5-Deoxyadenosine + H+ + L-methionine in the cytosol. Biotin synthase (EC 2.8.1.6), encoded by CJE154_RS07260 or WP_002896875.1. MetaNetX MNXR81823.
- d-biotin d-sulfoxide + H+ + NADH → Biotin + H2O + NAD+ in the cytosol. Biotin sulfoxide reductase (EC 1.-.-.-), encoded by CJE154_RS04190. MetaNetX MNXR26767.
- d-biotin d-sulfoxide + H+ + NADPH → Biotin + H2O + NADP+ in the cytosol. Biotin sulfoxide reductase (EC 1.-.-.-), encoded by CJE154_RS04190. MetaNetX MNXR26768.
- Holocarboxylase (biotin covalent bound to Lys residue of apoC) + ATP + Bicarbonate → ADP + Carboxybiotin-carboxyl-carrier protein + H+ + phosphate in the cytosol. biotin-carboxyl-carrier-protein:carbon-dioxide ligase (ADP-forming), encoded by unknown genes and CJE154_RS05810 and CJE154_RS05805.